One subsystem of rm_C_griseus (natJimenez/eukaryo_methods), a genome-scale metabolic model of an organism or community that the file does not name: 52 reactions and 72 genes.
The model file names no subsystems; reactions are grouped by the subsystem or pathway that their identifiers have in BiGG, VMH, KEGG or MetaCyc, so a group may be only a fragment of its pathway.

1. 2'-deoxyadenosine kinase;2'-deoxyadenosine kinase (ATP), EC 2.7.1.74, 2.7.1.76, 2.7.1.145
   ATP + 2'-deoxyadenosine -> ADP + dAMP + H+  (system)
   Genes: EGW00581.1 or EGW09957.1

2. dAMP kinase, EC 2.7.4.13, 2.7.4.11
   ATP + dAMP -> ADP + dADP  (system)
   Genes: EGV93588.1 or EGV93745.1 or EGW00095.1 or EGW07663.1

3. dADP kinase, EC 2.7.4.6
   ATP + dADP -> ADP + dATP  (system)
   Genes: EGW04365.1 or EGW04425.1 or EGW08267.1 or EGW08268.1

4. nucleoside diphosphate kinase;ribonucleoside-diphosphate kinase, EC 2.7.4.6
   ATP + Nucleoside-Diphosphates -> ADP + Nucleoside-Triphosphates  (system)
   Genes: EGW04365.1 or EGW04425.1 or EGW08267.1 or EGW08268.1

5. GDP kinase, EC 2.7.4.6
   ATP + GDP -> ADP + GTP  (system)
   Genes: EGW03477.1 or EGW04365.1 or EGW04425.1 or EGW08267.1 or EGW08268.1

6. deoxyadenosine deaminase, EC 3.5.4.4
   2'-deoxyadenosine + H+ + H2O -> ammonium + 2'-deoxyinosine  (system)
   Genes: EGV98286.1

7. deoxyinosine phosphorylase, EC 2.4.2.1
   2'-deoxyinosine + phosphate <-> 2-deoxy-alpha-D-ribose 1-phosphate + hypoxanthine  (system)
   Genes: EGW13141.1

8. deoxyguanosine phosphorylase, EC 2.4.2.1
   2'-deoxyguanosine + phosphate <-> 2-deoxy-alpha-D-ribose 1-phosphate + guanine  (system)
   Genes: EGW13141.1

9. guanine phosphoribosyltransferase, EC 2.4.2.8
   guanine + 5-phospho-alpha-D-ribose 1-diphosphate -> GMP + diphosphate  (system)
   Genes: EGW03379.1 or EGW14194.1

10. GMP reductase, EC 1.7.1.7
   GMP + NADPH + 2 H+ -> ammonium + IMP + NADP+  (system)
   Genes: EGV95554.1 or EGW11548.1

11. adenylosuccinate synthase;adenylosuccinate synthetase, EC 6.3.4.4
   GTP + IMP + L-aspartate -> adenylo-succinate + GDP + 2 H+ + phosphate  (system)
   Genes: EGW00805.1

12. adenylosuccinate lyase, EC 4.3.2.2
   adenylo-succinate <-> AMP + fumarate  (system)
   Genes: EGW02869.1

13. 5'-phosphoribosyl-4-(N-succinocarboxamide)-5-aminoimidazole lyase;SAICAR lyase;adenylosuccinate lyase, EC 4.3.2.2
   5'-phosphoribosyl-4-(N-succinocarboxamide)-5-aminoimidazole <-> 5-amino-1-(5-phospho-D-ribosyl)imidazole-4-carboxamide + fumarate  (system)
   Genes: EGW02869.1

14. phosphoribosylaminoimidazolecarboxamide formyltransferase;aminoimidazole carboxamide ribonucleotide formyltransferase;AICAR transformylase, EC 2.1.2.3
   5-amino-1-(5-phospho-D-ribosyl)imidazole-4-carboxamide + FORMYL-THF-GLU-N <-> 5-formamido-1-(5-phospho-D-ribosyl)-imidazole-4-carboxamide + THF-GLU-N  (system)
   Genes: EGW14344.1

15. inosine monophosphate cyclohydrolase;IMP cyclohydrolase, EC 3.5.4.10
   IMP + H2O <-> 5-formamido-1-(5-phospho-D-ribosyl)-imidazole-4-carboxamide  (system)
   Genes: EGW14344.1

16. phosphoribosylglycinamide formyltransferase, EC 2.1.2.2
   N1-(5-phospho-beta-D-ribosyl)glycinamide + FORMYL-THF-GLU-N <-> N2-formyl-N1-(5-phospho-beta-D-ribosyl)glycinamide + H+ + THF-GLU-N  (system)
   Genes: EGW01485.1

17. phosphoribosylformylglycinamidine synthase;phosphoribosylformylglycinamidine synthetase;phosphoribosylformylglycinamide synthetase, EC 6.3.5.3
   N2-formyl-N1-(5-phospho-beta-D-ribosyl)glycinamide + ATP + L-glutamine + H2O -> 2-(formamido)-N1-(5-phospho-beta-D-ribosyl)acetamidine + ADP + L-glutamate + H+ + phosphate  (system)
   Genes: EGV93868.1

18. phosphoribosylaminoimidazole synthetase;phosphoribosylformylglycinamidine cyclo-ligase;phosphoribosylformylglycinamide cyclo-ligase, EC 6.3.3.1
   2-(formamido)-N1-(5-phospho-beta-D-ribosyl)acetamidine + ATP -> 5-amino-1-(5-phospho-beta-D-ribosyl)imidazole + ADP + H+ + phosphate  (system)
   Genes: EGW01485.1

19. phosphoribosylaminoimidazole carboxylase, EC 4.1.1.21
   5-amino-1-(5-phospho-D-ribosyl)imidazole-4-carboxylate + 2 H+ <-> 5-amino-1-(5-phospho-beta-D-ribosyl)imidazole + CO2  (system)
   Genes: EGW07829.1

20. amidophosphoribosyltransferase;phosphoribosylpyrophosphate amidotransferase, EC 2.4.2.14
   5-phospho-beta-D-ribosylamine + L-glutamate + diphosphate <-> L-glutamine + 5-phospho-alpha-D-ribose 1-diphosphate + H2O  (system)
   Genes: EGW04035.1 or EGW07828.1

21. GMP synthase;xanthosine-5'-phosphate:L-glutamine amido-ligase (AMP-forming), EC 6.3.5.2
   ATP + L-glutamine + H2O + XMP -> AMP + L-glutamate + GMP + diphosphate + 2 H+  (system)
   Genes: EGV93559.1

22. 5'-GMP-nucleotidase;guanosine-5'-phosphate phosphohydrolase;GMP 5'-nucleotidase, EC 3.1.3.5
   GMP + H2O -> guanosine + phosphate  (system)
   Genes: EGW09704.1 or EGW10956.1

23. guanosine phosphorylase, EC 2.4.2.15, 2.4.2.1
   guanosine + phosphate <-> guanine + alpha-D-ribose-1-phosphate  (system)
   Genes: EGW13141.1

24. inosine phosphorylase, EC 2.4.2.1
   inosine + phosphate <-> hypoxanthine + alpha-D-ribose-1-phosphate  (system)
   Genes: EGW13141.1
   Evidence: PMID 11337031

25. hypoxanthine phosphoribosyltransferase, EC 2.4.2.8
   hypoxanthine + 5-phospho-alpha-D-ribose 1-diphosphate -> IMP + diphosphate  (system)
   Genes: EGW03379.1 or EGW14194.1

26. inosine-5'-monophosphate dehydrogenase;inosine 5'-monophosphate dehydrogenase;IMP dehydrogenase, EC 1.1.1.205
   IMP + NAD+ + H2O <-> NADH + H+ + XMP  (system)
   Genes: EGV98171.1 or EGW10487.1

27. XMP phosphohydrolase;XMP 5'-nucleotidase, EC 3.1.3.5
   H2O + XMP -> phosphate + xanthosine  (system)
   Genes: EGV94507.1 or EGW09704.1 or EGW10956.1

28. xanthosine phosphorylase;purine nucleoside phosphorylase, EC 2.4.2.1
   phosphate + xanthosine -> alpha-D-ribose-1-phosphate + xanthine  (system)
   Genes: EGW13141.1
   Evidence: PMID 11337031, 12180982

29. inosine-5'-phosphate phosphohydrolase;IMP 5'-nucleotidase;inosine-5'-phosphate nucleotidase;IMP phosphatase;inosine 5'-phosphate 5' nucleotidase, EC 3.1.3.99, 3.1.3.5
   IMP + H2O -> inosine + phosphate  (system)
   Genes: EGW09704.1 or EGW10956.1

30. guanine deaminase, EC 3.5.4.3
   guanine + H+ + H2O -> ammonium + xanthine  (system)
   Genes: EGW12638.1

31. guanylate kinase;GMP kinase, EC 2.7.4.8
   ATP + GMP <-> ADP + GDP  (system)
   Genes: EGV91874.1 or EGV92120.1 or EGV92322.1 or EGV94734.1 or EGV96363.1 or EGV98933.1 or EGW08165.1

32. adenine phosphoribosyltransferase, EC 2.4.2.7
   adenine + 5-phospho-alpha-D-ribose 1-diphosphate -> AMP + diphosphate  (system)
   Genes: EGV94074.1

33. sulfate adenylyltransferase;ATP sulfurylase, EC 2.7.7.4
   ATP + H+ + sulfate <-> adenosine 5'-phosphosulfate + diphosphate  (system)
   Genes: EGV96242.1 or EGV96330.1 or EGV99427.1 or EGW00211.1 or EGW04209.1 or EGW10424.1 or EGW11074.1 or EGW14337.1

34. adenylyl-sulfate kinase;APS kinase;adenylylsulfate kinase, EC 2.7.1.25
   adenosine 5'-phosphosulfate + ATP -> ADP + 3'-phosphoadenylyl-sulfate + H+  (system)
   Genes: EGV99427.1 or EGW04209.1 or EGW10424.1 or EGW14337.1

35. ADP phosphohydrolase;ADP phosphatase;ecto apyrase
   ADP + H2O -> AMP + H+ + phosphate  (system)
   Genes: EGV99254.1 or EGV99255.1 or EGW07281.1 or EGW07282.1

36. urate hydroxylase, EC 1.7.3.3
   oxygen + urate + H2O -> (S)-5-hydroxyisourate + hydrogen peroxide  (system)
   Genes: EGV98613.1

37. adenosine tetraphosphate phosphohydrolase, EC 3.6.1.14
   adenosine tetraphosphate + H2O -> ATP + 2 H+ + phosphate  (system)
   Genes: EGW11287.1

38. phosphoribosylaminoimidazole-succinocarboxamide synthase;phosphoribosylamidoimidazole-succinocarboxamide synthetase, EC 6.3.2.6
   ATP + L-aspartate + 5-amino-1-(5-phospho-D-ribosyl)imidazole-4-carboxylate -> ADP + 5'-phosphoribosyl-4-(N-succinocarboxamide)-5-aminoimidazole + H+ + phosphate  (system)
   Genes: EGW07829.1

39. ADP-ribose pyrophosphatase;ADP-ribose pyrophosphohydrolase;ADP-sugar pyrophosphatase, EC 3.6.1.53, 3.6.1.13
   ADP-D-ribose + H2O -> AMP + CPD-15317 + 2 H+  (system)
   Genes: EGV95430.1 or EGW04170.1

40. GTPase;GTPase, ribosome-stimulated;GTP phosphatase;GTP phosphohydrolase;GTP triphosphatase, EC 3.6.5.1, 3.6.5.2, 3.6.5.3, 3.6.5.4, 3.6.5.5, 3.6.5.6, 3.6.1.15
   GTP + H2O -> GDP + H+ + phosphate  (system)
   Genes: EGV95590.1 or EGW00220.1 or EGW03340.1 or EGW03963.1 or EGW09466.1 or EGW14374.1 or EGW14502.1

41. ATPase;ATP phosphatase;RadD ATPase;ATP triphosphatase, EC 3.6.1.15, 3.6.1.3
   ATP + H2O -> ADP + H+ + phosphate  (system)
   Genes: EGV95685.1 or EGW03340.1

42. 5'-AMP nucleotidase;AMP 5'-nucleotidase;AMP phosphohydrolase;AMP phosphatase, EC 3.1.3.5
   AMP + H2O -> adenosine + phosphate  (system)
   Genes: EGV92579.1 or EGV94507.1 or EGW02737.1

43. adenosine kinase, EC 2.7.1.20
   adenosine + ATP -> ADP + AMP + H+  (system)
   Genes: EGV97815.1

44. adenosine deaminase, EC 3.5.4.4
   adenosine + H+ + H2O -> ammonium + inosine  (system)
   Genes: EGV98286.1

45. ADP reductase, EC 1.17.4.1
   ADP + Red-Thioredoxin -> dADP + Ox-Thioredoxin + H2O  (system)
   Genes: EGW00015.1 or EGW09565.1 or EGW09987.1

46. 2'-deoxyguanosine kinase;2'-deoxyguanosine kinase (ATP), EC 2.7.1.74, 2.7.1.113, 2.7.1.145
   ATP + 2'-deoxyguanosine -> ADP + dGMP + H+  (system)
   Genes: EGW00581.1 or EGW09957.1

47. dGMP kinase;deoxyguanylate kinase, EC 2.7.4.13, 2.7.4.12
   ATP + dGMP <-> ADP + dGDP  (system)
   Genes: EGV91874.1 or EGV92120.1 or EGV92322.1 or EGV94734.1 or EGV96363.1 or EGV98933.1 or EGW08165.1

48. dGDP kinase, EC 2.7.4.6
   ATP + dGDP -> ADP + dGTP  (system)
   Genes: EGW03477.1 or EGW04365.1 or EGW04425.1 or EGW08267.1 or EGW08268.1

49. AMP kinase;adenylate kinase, EC 2.7.4.3
   AMP + ATP <-> 2 ADP  (system)
   Genes: EGV93588.1 or EGV93745.1 or EGW00095.1 or EGW03477.1 or EGW07663.1

50. GDP reductase, EC 1.17.4.1
   GDP + Red-Thioredoxin -> dGDP + Ox-Thioredoxin + H2O  (system)
   Genes: EGW00015.1 or EGW09565.1 or EGW09987.1

51. phosphoribosylglycinamide ligase;phosphoribosylglycinamidine synthetase;phosphoribosylaminemdashglycine ligase, EC 6.3.4.13
   5-phospho-beta-D-ribosylamine + ATP + glycine -> N1-(5-phospho-beta-D-ribosyl)glycinamide + ADP + H+ + phosphate  (system)
   Genes: EGW01485.1

52. AMP deaminase, EC 3.5.4.17, 3.5.4.6
   AMP + H+ + H2O -> ammonium + IMP  (system)
   Genes: EGV97005.1 or EGW10017.1

Subsystem: Purine metabolism